34062.3 (emmamglass/ProbioticsAndWomensHealth): Sulfur metabolism
Organism: Faucicola osloensis
4 reactions and 7 genes.
The model file names no subsystems; reactions are grouped by the subsystem or pathway that their identifiers have in BiGG, VMH, KEGG or MetaCyc, so a group may be only a fragment of its pathway.
The model names genes by KEGG entries, such as mos:AXE82_04735. These are probably homologs, not this organism's own genes.

1. alkanesulfonate, reduced-FMN:oxygen oxidoreductase (rxn07204_c), EC 1.14.14.5
   Alkanesulfonate + O2 + FMNH2 ⇌ H2O + FMN + Sulfite + RCHO  (cytosol)
   Genes: mos:AXE82_04735 or mos:AXE82_04720 or pam:PANA_1376

2. Phosphoadenylyl-Sulfate Reductase (Thioredoxin) (rxn33736_c), EC 1.8.4.8
   3-phosphoadenylylsulfate + trdrd ⇌ Adenosine 3-5-bisphosphate + H+ + Sulfite + trdox  (cytosol)
   Genes: mos:AXE82_01650 or pyn:PNA2_0784 or mmr:Mmar10_0344

3. L-Homocysteine Hydrogen-Sulfide-Lyase (Deaminating; 2-Oxobutanoate-Forming) (rxn00949_c), EC 4.4.1.2
   H2O + Homocysteine → NH3 + H+ + 2-Oxobutyrate + H2S  (cytosol)

4. hydrogen-sulfide:flavocytochrome c oxidoreductase (rxn16341_c), EC 1.8.2.3
   2 Cytochrome c3+ + H2S ⇌ H+ + S + 2 Cytochrome c2+  (cytosol)
   Genes: tvi:Thivi_1726